SRR9220403.asm1 (Gibbons-Lab/2021_microbiome_course_data): Nitrogen metabolism
Organism: an organism or community that the file does not name
25 reactions and 31 genes.
The model file names no subsystems; reactions are grouped by the subsystem or pathway that their identifiers have in BiGG, VMH, KEGG or MetaCyc, so a group may be only a fragment of its pathway.

1. 4-(2-Aminoethyl)-1,2-benzenediol:oxygen oxidoreductase(deaminating)(flavin-containing), EC 1.4.3.21, 1.4.3.4, 1.4.9.2, 1.4.99.4
   Dopamine + H2O + O2 → 3,4-Dihydroxyphenylacetaldehyde + Hydrogen peroxide + Ammonium  (periplasm)

2. Allantoinase, EC 3.5.2.5
   Allantoin + H2O → Allantoate + H+  (cytosol)
   Genes: k141_282_3

3. Allantoate amidinohydrolase
   Allantoate + H2O + 2 H+ → CO2 + Ammonium + S-ureidoglycine  (cytosol)
   Genes: k141_344_17

4. Ureidoglycine aminohydrolase
   H2O + S-ureidoglycine → Ammonium + (-)-Ureidoglycolate  (cytosol)
   Genes: k141_344_18

5. Ureidoglycolate hydrolase, EC 3.5.1.116, 3.5.3.19
   H2O + 2 H+ + (-)-Ureidoglycolate → CO2 + Glyoxylate + 2 Ammonium  (cytosol)
   Genes: k141_282_9

6. Carbamate kinase, EC 2.7.2.2
   ATP + CO2 + Ammonium ⇌ ADP + Carbamoyl phosphate + 2 H+  (cytosol)
   Genes: k141_209_65 or k141_344_12

7. Carboxylic acid dissociation
   CO2 + H2O ⇌ Carbonic acid  (cytosol)
   Genes: k141_750_11

8. NADH:flavorubredoxin oxidoreductase, EC 1.7.1.14
   H+ + NADH + 2 Nitric oxide → H2O + Nitrous oxide + NAD+  (cytosol)
   Genes: k141_229_49 and k141_229_50

9. Nitrate reductase (Ubiquinol-8)
   Nitrate [periplasm] + Ubiquinol-8 [cytosol] → H2O [periplasm] + Nitrite [periplasm] + Ubiquinone-8 [cytosol]
   Genes: (k141_369_11 and k141_369_12 and k141_369_15) or (k141_369_11 and k141_369_12 and k141_369_13 and k141_369_14 and k141_369_15)

10. Nitrite Reductase (Ubiquinole-8, periplasm)
   2 H+ [periplasm] + Nitrite [periplasm] + 3 Ubiquinol-8 [cytosol] → 2 H2O [periplasm] + Ammonium [periplasm] + 3 Ubiquinone-8 [cytosol]
   Genes: (k141_85_131 and k141_85_132 and k141_85_134) or (k141_85_131 and k141_85_132 and k141_85_133 and k141_85_134)

11. Nitrite Reductase (Menaquinole-8, periplasm)
   2 H+ [periplasm] + 3 Menaquinol 8 [cytosol] + Nitrite [periplasm] → 2 H2O [periplasm] + 3 Menaquinone 8 [cytosol] + Ammonium [periplasm]
   Genes: (k141_85_131 and k141_85_132 and k141_85_134) or (k141_85_131 and k141_85_132 and k141_85_133 and k141_85_134)

12. Nitrate reductase (Menaquinol-8) (periplasm), EC 1.7.99.4
   Menaquinol 8 [cytosol] + Nitrate [periplasm] → H2O [periplasm] + Menaquinone 8 [cytosol] + Nitrite [periplasm]
   Genes: (k141_369_11 and k141_369_12 and k141_369_15) or (k141_369_11 and k141_369_12 and k141_369_15 and k141_369_16)

13. Nitric oxide dioxygenase, EC 1.14.12.17
   NADH + 2 Nitric oxide + 2 O2 → H+ + NAD+ + 2 Nitrate  (cytosol)
   Genes: k141_858_33

14. Ferredoxin-nitrate reductase, EC 1.7.7.2
   2 Reduced ferredoxin + 2 H+ + Nitrate → 2 Oxidized ferredoxin + H2O + Nitrite  (cytosol)
   Genes: k141_770_4

15. Nitrite Reductase (NADPH), EC 1.7.1.4
   5 H+ + 3 NADPH + Nitrite → 2 H2O + 3 NADP+ + Ammonium  (cytosol)
   Genes: k141_557_28

16. Nitrite reductase (NADH)
   4 H+ + 3 NADH + Nitrite → H2O + 3 NAD+ + Ammonium hydroxide  (cytosol)
   Genes: k141_557_28

17. Nitrite reductase (NADPH), EC 1.7.1.4
   4 H+ + 3 NADPH + Nitrite → H2O + 3 NADP+ + Ammonium hydroxide  (cytosol)
   Genes: k141_557_28

18. Nitrate reductase (NADH), EC 1.7.1.1, 1.7.1.2
   H+ + NADH + Nitrate → H2O + NAD+ + Nitrite  (cytosol)
   Genes: k141_229_111 or k141_410_24

19. Nitrate reductase (Cytochrome c) periplasmic
   2 Ferrocytochrome C [cytosol] + 4 H+ [cytosol] + Nitrate [cytosol] → 2 Ferricytochrome c [cytosol] + H2O [cytosol] + 2 H+ [periplasm] + Nitrite [cytosol]
   Genes: (k141_265_10 and k141_265_11) or (k141_265_10 and k141_265_11 and k141_265_8)

20. Nitric oxide dioxygenase, EC 1.14.12.17
   NADPH + 2 Nitric oxide + 2 O2 → H+ + NADP+ + 2 Nitrate  (cytosol)
   Genes: k141_858_33

21. Tyramine:oxygen oxidoreductase(deaminating)(flavin-containing) (periplasm), EC 1.4.3.21, 1.4.3.22, 1.4.3.4, 1.4.9.2, 1.4.99.4
   H2O + O2 + Tyramine → 4-Hydroxyphenylacetaldehyde + Hydrogen peroxide + Ammonium  (periplasm)

22. Urea carboxylase, EC 6.3.4.6
   ATP + Bicarbonate + Urea ⇌ ADP + Allophanate + H+ + Phosphate  (cytosol)
   Genes: k141_36_31

23. Allophanate hydrolase, EC 3.5.1.54
   Allophanate + H2O + 3 H+ → 2 CO2 + 2 Ammonium  (cytosol)
   Genes: k141_36_30 or k141_36_31 or (k141_36_30 and k141_36_31)

24. Glutamate dehydrogenase (NAD), EC 1.4.1.2, 1.4.1.3, 1.4.1.4
   L-Glutamate + H2O + NAD+ ⇌ 2-Oxoglutarate + 2 H+ + NADH + Ammonia  (cytosol)
   Genes: k141_103_71

25. L-glutamate ferredoxin oxidoreductase, EC 1.4.7.1
   2-Oxoglutarate + 2 Reduced ferredoxin + L-Glutamine + 2 H+ → 2 Oxidized ferredoxin + 2 L-Glutamate  (cytosol)
   Genes: k141_243_11

Genes: k141_344_17, k141_282_3, k141_36_30, k141_36_31, k141_209_65, k141_344_12, k141_103_71, k141_243_11, k141_750_11, k141_770_4, k141_229_49, k141_229_50, k141_229_111, k141_410_24, k141_369_11, k141_369_12, k141_369_15, k141_369_13, k141_369_14, k141_369_16, k141_265_10, k141_265_11, k141_265_8, k141_858_33, k141_557_28, k141_85_131, k141_85_132, k141_85_134, k141_85_133, k141_344_18, k141_282_9